blankName (saracardoso/Metabolic_Models): Transport reactions (part 13 of 22)
Organism: Homo sapiens
4034 reactions and 586 genes.

2202. MAR07199
   [protein]-L-serine [cytosol] => [protein]-L-serine [lysosome] Closed in the default model.

2203. MAR07198
   [protein]-L-serine [lysosome] <=> [protein]-L-serine [endoplasmic reticulum]

2204. MAR07432
   [protein]-L-serine [Golgi apparatus] <=> [protein]-L-serine [lysosome]

2205. MAR07252
   D-xylose [lysosome] => D-xylose [cytosol]

2206. MAR08867
   D-xylose [cytosol] <=> D-xylose [extracellular]
   Genes: SLC2A3

2207. MAR07283
   [protein]-L-asparagine [cytosol] => [protein]-L-asparagine [lysosome] Closed in the default model.

2208. MAR07284
   [protein]-L-asparagine [lysosome] <=> [protein]-L-asparagine [endoplasmic reticulum]

2209. MAR07430
   mannose [lysosome] => mannose [cytosol]

2210. MAR04973
   mannose [cytosol] <=> mannose [extracellular]
   Genes: SLC2A3 or SLC2A1 or SLC2A2
   Evidence: PMID 12750891

2211. MAR04975
   mannose [extracellular] + Na+ [extracellular] => mannose [cytosol] + Na+ [cytosol]
   Genes: SLC5A9 Closed in the default model.

2212. MAR07470
   UDP-N-acetyl-D-galactosamine [cytosol] <=> UDP-N-acetyl-D-galactosamine [lysosome]

2213. MAR07711
   AMP [cytosol] => AMP [lysosome] Closed in the default model.

2214. MAR07720
   CMP [cytosol] => CMP [lysosome] Closed in the default model.

2215. MAR07724
   dTMP [cytosol] => dTMP [lysosome] Closed in the default model.

2216. MAR07730
   CoA [cytosol] <=> CoA [lysosome]

2217. MAR07732
   dephospho-CoA [cytosol] <=> dephospho-CoA [lysosome]

2218. MAR07762
   H2O2 [cytosol] => H2O2 [lysosome] Closed in the default model.

2219. MAR07799
   ATP [cytosol] + 3 H+ [cytosol] + H2O [cytosol] => ADP [cytosol] + 4 H+ [lysosome] + Pi [cytosol]
   Genes: ATP6V0A1 or ATP6V1H or ATP6AP1 or ATP6V0A4 or TCIRG1 or ATP6V0B or ATP6V0D2 or ATP6V0D1 or ATP6V0A2 or ATP6V0C Closed in the default model.

2220. MAR07907
   de-Fuc form of PA6 [extracellular] => de-Fuc form of PA6 [lysosome] Closed in the default model.

2221. MAR07927
   10-formyl-THF [cytosol] <=> 10-formyl-THF [lysosome]

2222. MAR08118
   pentaglutamyl-folate(DHF) [cytosol] => pentaglutamyl-folate(DHF) [lysosome] Closed in the default model.

2223. MAR08131
   dihydrofolate [cytosol] <=> dihydrofolate [lysosome]

2224. MAR08196
   beta-GalNAc-globoside [cytosol] => beta-GalNAc-globoside [lysosome] Closed in the default model.

2225. MAR08200
   alpha-GalNAc-globoside [cytosol] => alpha-GalNAc-globoside [lysosome] Closed in the default model.

2226. MAR08203
   globoside [cytosol] => globoside [lysosome] Closed in the default model.

2227. MAR08208
   sulfatide galactocerebroside [cytosol] => sulfatide galactocerebroside [lysosome] Closed in the default model.

2228. MAR08216
   digalactosylceramide [cytosol] => digalactosylceramide [lysosome] Closed in the default model.

2229. MAR08370
   N-acetylgalactosamine [lysosome] => N-acetylgalactosamine [cytosol]

2230. MAR08193
   N-acetylgalactosamine [cytosol] => N-acetylgalactosamine [Golgi apparatus] Closed in the default model.

2231. N-Acetylgalactosamine Export (MAR11322)
   N-acetylgalactosamine [cytosol] => N-acetylgalactosamine [extracellular]
   Evidence: PMID 25901891

2232. MAR08588
   maltose [cytosol] => maltose [lysosome] Closed in the default model.

2233. MAR08590
   maltotriose [cytosol] => maltotriose [lysosome] Closed in the default model.

2234. MAR08753
   methanol [cytosol] => methanol [lysosome] Closed in the default model.

2235. MAR08765
   galactose [lysosome] => galactose [cytosol]

2236. MAR04858
   galactose [cytosol] => galactose [extracellular]
   Genes: SLC2A3 or SLC2A1 or SLC2A8 or SLC2A2 or SLC2A10
   Evidence: PMID 11780753, 11882499, 12750891, 16669350, 1701966, 3399500 Closed in the default model.

2237. MAR08876
   galactose [extracellular] + Na+ [extracellular] => galactose [cytosol] + Na+ [cytosol]
   Genes: SLC5A9 Closed in the default model.

2238. D-Galactose Transport via Proton Symport (MAR11410), EC 2.4.1.92
   galactose [extracellular] + 2 H+ [extracellular] <=> galactose [cytosol] + 2 H+ [cytosol]
   Genes: SLC5A1
   Evidence: PMID 11024018, 11034615, 12748858, 2490366, 8063771

2239. MAR08877
   galactose [extracellular] + 2 Na+ [extracellular] => galactose [cytosol] + 2 Na+ [cytosol]
   Genes: SLC5A1 Closed in the default model.

2240. Transport of D-Galactose from Extracellular Space to Cytosol of Mucosal Cells in Small Intestine (MAR06894)
   ATP [cytosol] + galactose [extracellular] + H2O [cytosol] + 2 Na+ [extracellular] => ADP [cytosol] + galactose [cytosol] + H+ [cytosol] + 2 Na+ [cytosol] + Pi [cytosol]
   Genes: SLC5A1
   Evidence: PMID 20522896, 14642859 Closed in the default model.

2241. MAR08858
   UDP [cytosol] <=> UDP [lysosome]

2242. MAR08875
   6-deoxy-L-galactose [lysosome] => 6-deoxy-L-galactose [cytosol]

2243. MAR08885
   glucose [lysosome] => glucose [cytosol]

2244. MAR05029
   glucose [cytosol] => glucose [extracellular]
   Genes: SLC2A3 or SLC2A9 or SLC2A1 or SLC2A11 or SLC2A8 or SLC5A2 or SLC2A5 or SLC2A12 or SLC2A6 or SLC2A2 or SLC2A14 or SLC2A4 or SLC2A7 or SLC2A10
   Evidence: PMID 11780753, 11780754, 11882499, 16314530, 16669350, 9770484 Closed in the default model.

2245. MAR05450
   glucose [extracellular] + Na+ [extracellular] => glucose [cytosol] + Na+ [cytosol]
   Genes: SLC5A9 or SLC5A2 or SLC5A12 or SLC5A10 or SLC5A11
   Evidence: PMID 12748858 Closed in the default model.

2246. MAR07675
   glucose [cytosol] <=> glucose [Golgi apparatus]
   Genes: SLC2A1

2247. MAR05027
   glucose [cytosol] <=> glucose [endoplasmic reticulum]
   Genes: SLC2A1
   Evidence: PMID 11780753, 11780754, 11882499, 16314530, 16669350, 9770484

2248. Glucose Transport via Membrane Vesicle (MAR01377), EC 3.2.1.31
   glucose [endoplasmic reticulum] => glucose [extracellular]
   Evidence: PMID 11882499 Closed in the default model.

2249. MAR08884
   glucose [extracellular] + 2 Na+ [extracellular] => glucose [cytosol] + 2 Na+ [cytosol]
   Genes: SLC5A1 Closed in the default model.

2250. Transport of D-Glucose  via Proton Symport (MAR01378), EC 3.2.1.50
   glucose [extracellular] + 2 H+ [extracellular] => glucose [cytosol] + 2 H+ [cytosol]
   Genes: SLC5A1
   Evidence: PMID 11024018, 11034615, 12748858, 2490366, 8063771 Closed in the default model.

2251. Transport of D-Glucose from Extracellular Space to Cytosol of Mucosal Cells in Small Intestine (MAR06895)
   ATP [cytosol] + glucose [extracellular] + H2O [cytosol] + 2 Na+ [extracellular] => ADP [cytosol] + glucose [cytosol] + H+ [cytosol] + 2 Na+ [cytosol] + Pi [cytosol]
   Genes: SLC5A1
   Evidence: PMID 20522896, 14642859 Closed in the default model.

2252. MAR08908
   H+ [cytosol] + L-iduronic acid [cytosol] <=> H+ [lysosome] + L-iduronic acid [lysosome]
   Genes: SLC17A5

2253. MAR09672
   fatty acid pool [lysosome] => fatty acid pool [cytosol]

2254. MAR08720
   fatty acid pool [cytosol] => fatty acid pool [extracellular] Closed in the default model.

2255. fatty acid pool transport (Cytosol to Peroxisome) (MAR10039)
   fatty acid pool [cytosol] <=> fatty acid pool [peroxisome]

2256. MAR00612
   CDP-diacylglycerol-LD-PI pool [lysosome] => CDP-diacylglycerol-LD-PI pool [endoplasmic reticulum]

2257. MAR04961
   N-acetylglucosamine [lysosome] => N-acetylglucosamine [endoplasmic reticulum]
   Evidence: PMID 3988731, 6706970, 7050120 Closed in the default model.

2258. MAR05250
   PI pool [lysosome] => PI pool [endoplasmic reticulum] Closed in the default model.

2259. MAR00467
   PI pool [cytosol] <=> PI pool [endoplasmic reticulum]

2260. MAR05251
   PC-LD pool [lysosome] => PC-LD pool [endoplasmic reticulum]

2261. MAR00461
   PC-LD pool [cytosol] <=> PC-LD pool [endoplasmic reticulum]
   Genes: PCTP

2262. MAR05252
   PE-LD pool [lysosome] => PE-LD pool [endoplasmic reticulum]

2263. Transport of Lysophosphatidylethanolamine (MAR07178)
   2 PE-LD pool [cytosol] <=> 2 PE-LD pool [endoplasmic reticulum]
   Genes: FABP1
   Evidence: PMID 9555061, 18511927, 9054409, 9082452, 19019918

2264. MAR05253
   PS-LD pool [lysosome] => PS-LD pool [endoplasmic reticulum] Closed in the default model.

2265. MAR00466
   PS-LD pool [cytosol] <=> PS-LD pool [endoplasmic reticulum]

2266. MAR05255
   2-lysolecithin pool [lysosome] => 2-lysolecithin pool [endoplasmic reticulum]

2267. MAR00462
   2-lysolecithin pool [cytosol] <=> 2-lysolecithin pool [endoplasmic reticulum]

2268. MAR09738
   (10Z)-heptadecenoic acid [lysosome] => (10Z)-heptadecenoic acid [cytosol]

2269. MAR09739
   (11Z,14Z)-eicosadienoic acid [lysosome] => (11Z,14Z)-eicosadienoic acid [cytosol]

2270. MAR09740
   (11Z,14Z,17Z)-eicosatrienoic acid [lysosome] => (11Z,14Z,17Z)-eicosatrienoic acid [cytosol]

2271. MAR09741
   (13Z)-eicosenoic acid [lysosome] => (13Z)-eicosenoic acid [cytosol]

2272. MAR09742
   (13Z)-octadecenoic acid [lysosome] => (13Z)-octadecenoic acid [cytosol]

2273. MAR09743
   (13Z,16Z)-docosadienoic acid [lysosome] => (13Z,16Z)-docosadienoic acid [cytosol]

2274. MAR09744
   (4Z,7Z,10Z,13Z,16Z)-DPA [lysosome] => (4Z,7Z,10Z,13Z,16Z)-DPA [cytosol]

2275. MAR09745
   (6Z,9Z)-octadecadienoic acid [lysosome] => (6Z,9Z)-octadecadienoic acid [cytosol]

2276. MAR09746
   (6Z,9Z,12Z,15Z,18Z)-TPA [lysosome] => (6Z,9Z,12Z,15Z,18Z)-TPA [cytosol]

2277. MAR09747
   (6Z,9Z,12Z,15Z,18Z,21Z)-THA [lysosome] => (6Z,9Z,12Z,15Z,18Z,21Z)-THA [cytosol]

2278. MAR09748
   (7Z)-octadecenoic acid [lysosome] => (7Z)-octadecenoic acid [cytosol]

2279. MAR09749
   (7Z)-tetradecenoic acid [lysosome] => (7Z)-tetradecenoic acid [cytosol]

2280. MAR09750
   (9E)-tetradecenoic acid [lysosome] => (9E)-tetradecenoic acid [cytosol]

2281. MAR09751
   (9Z,12Z,15Z,18Z)-TTA [lysosome] => (9Z,12Z,15Z,18Z)-TTA [cytosol]

2282. MAR09752
   (9Z,12Z,15Z,18Z,21Z)-TPA [lysosome] => (9Z,12Z,15Z,18Z,21Z)-TPA [cytosol]

2283. MAR09753
   10,13,16,19-docosatetraenoic acid [lysosome] => 10,13,16,19-docosatetraenoic acid [cytosol]

2284. MAR09754
   10,13,16-docosatriynoic acid [lysosome] => 10,13,16-docosatriynoic acid [cytosol]

2285. MAR09755
   12,15,18,21-tetracosatetraenoic acid [lysosome] => 12,15,18,21-tetracosatetraenoic acid [cytosol]

2286. MAR09756
   13,16,19-docosatrienoic acid [lysosome] => 13,16,19-docosatrienoic acid [cytosol]

2287. MAR09757
   7-palmitoleic acid [lysosome] => 7-palmitoleic acid [cytosol]

2288. MAR09758
   8,11-eicosadienoic acid [lysosome] => 8,11-eicosadienoic acid [cytosol]

2289. MAR09759
   9-eicosenoic acid [lysosome] => 9-eicosenoic acid [cytosol]

2290. MAR09760
   9-heptadecylenic acid [lysosome] => 9-heptadecylenic acid [cytosol]

2291. MAR09761
   adrenic acid [lysosome] => adrenic acid [cytosol]

2292. MAR09762
   arachidonate [lysosome] => arachidonate [cytosol]

2293. MAR09763
   behenic acid [lysosome] => behenic acid [cytosol]

2294. MAR09764
   cerotic acid [lysosome] => cerotic acid [cytosol]

2295. MAR09765
   cis-cetoleic acid [lysosome] => cis-cetoleic acid [cytosol]

2296. MAR09766
   cis-erucic acid [lysosome] => cis-erucic acid [cytosol]

2297. MAR09767
   cis-gondoic acid [lysosome] => cis-gondoic acid [cytosol]

2298. MAR09768
   cis-vaccenic acid [lysosome] => cis-vaccenic acid [cytosol]

2299. MAR09769
   DHA [lysosome] => DHA [cytosol]

2300. MAR09770
   dihomo-gamma-linolenate [lysosome] => dihomo-gamma-linolenate [cytosol]

2301. MAR09771
   DPA [lysosome] => DPA [cytosol]

2302. MAR09772
   eicosanoate [lysosome] => eicosanoate [cytosol]

2303. MAR09773
   elaidate [lysosome] => elaidate [cytosol]

2304. MAR09774
   EPA [lysosome] => EPA [cytosol]

2305. MAR09775
   gamma-linolenate [lysosome] => gamma-linolenate [cytosol]

2306. MAR09776
   henicosanoic acid [lysosome] => henicosanoic acid [cytosol]

2307. MAR09777
   lauric acid [lysosome] => lauric acid [cytosol]

2308. MAR09778
   lignocerate [lysosome] => lignocerate [cytosol]

2309. MAR09779
   linoleate [lysosome] => linoleate [cytosol]

2310. MAR09780
   linolenate [lysosome] => linolenate [cytosol]

2311. MAR09781
   margaric acid [lysosome] => margaric acid [cytosol]

2312. MAR09782
   mead acid [lysosome] => mead acid [cytosol]

2313. MAR09783
   myristic acid [lysosome] => myristic acid [cytosol]

2314. MAR09784
   nervonic acid [lysosome] => nervonic acid [cytosol]

2315. MAR00339
   ATP [cytosol] + H2O [cytosol] + nervonic acid [cytosol] => ADP [cytosol] + H+ [cytosol] + nervonic acid [extracellular] + Pi [cytosol]
   Genes: ABCA1 Closed in the default model.

2316. MAR00336
   nervonic acid [extracellular] => nervonic acid [cytosol]
   Genes: SLC27A6 or FABP3 or SLC27A1 or CD36 or SLC27A3 or FABP2 or FABP1 or FABP7 or FABP5 or SLC27A4 or FABP6 or FABP4 or FABP12 or FABP9

2317. MAR08947, EC 6.2.1.-
   Na+ [extracellular] + nervonic acid [extracellular] => Na+ [cytosol] + nervonic acid [cytosol]
   Genes: SLC27A6 or SLC27A1 or SLC27A3 or SLC27A4 Closed in the default model.

2318. Transport of 15-Tetracosenoate, Diffusion (MAR11581)
   ATP [cytosol] + H2O [cytosol] + nervonic acid [extracellular] => ADP [cytosol] + H+ [cytosol] + nervonic acid [cytosol] + Pi [cytosol]
   Genes: SLC27A5 or SLC27A6 or SLC27A1 or SLC27A2 or SLC27A3 or SLC27A4
   Evidence: PMID 16868315, 17901542, 16357361, 17495600 Closed in the default model.

2319. MAR09785
   nonadecylic acid [lysosome] => nonadecylic acid [cytosol]

2320. MAR00281
   ATP [cytosol] + H2O [cytosol] + nonadecylic acid [cytosol] => ADP [cytosol] + H+ [cytosol] + nonadecylic acid [extracellular] + Pi [cytosol]
   Genes: ABCA1 Closed in the default model.

2321. MAR00278
   nonadecylic acid [extracellular] => nonadecylic acid [cytosol]
   Genes: SLC27A6 or FABP3 or SLC27A1 or CD36 or SLC27A3 or FABP2 or FABP1 or FABP7 or FABP5 or SLC27A4 or FABP6 or FABP4 or FABP12 or FABP9

2322. MAR09786
   oleate [lysosome] => oleate [cytosol]

2323. MAR00265
   ATP [cytosol] + H2O [cytosol] + oleate [cytosol] => ADP [cytosol] + H+ [cytosol] + oleate [extracellular] + Pi [cytosol]
   Genes: ABCA1
   Evidence: PMID 16858612

2324. MAR00262
   oleate [extracellular] => oleate [cytosol]
   Genes: SLC27A6 or FABP3 or SLC27A1 or CD36 or SLC27A3 or FABP2 or FABP1 or FABP7 or FABP5 or SLC27A4 or FABP6 or FABP4 or FABP12 or FABP9
   Evidence: PMID 12883891, 12856180, 11023036, 1554704, 18021224, 4553030, 793184, 8725559, 8781017, 12739169 Closed in the default model.

2325. MAR08940, EC 6.2.1.-
   Na+ [extracellular] + oleate [extracellular] => Na+ [cytosol] + oleate [cytosol]
   Genes: SLC27A6 or SLC27A1 or SLC27A3 or SLC27A4 Closed in the default model.

2326. Uptake of Octadecenoate (MAR07156)
   ATP [cytosol] + CoA [cytosol] + oleate [extracellular] => AMP [cytosol] + oleoyl-CoA [cytosol] + PPi [cytosol]
   Genes: SLC27A4
   Evidence: PMID 10518211, 20086080, 12856180, 26635907 Closed in the default model.

2327. Fatty Acid Intracellular Transport (MAR01562)
   oleoyl-CoA [cytosol] => oleoyl-CoA [peroxisome] Closed in the default model.

2328. Postulated Transport Reaction (MAR02377), EC 2.3.1.86
   oleoyl-CoA [cytosol] <=> oleoyl-CoA [mitochondria]

2329. MAR09787
   omega-3-arachidonic acid [lysosome] => omega-3-arachidonic acid [cytosol]

2330. MAR00359
   ATP [cytosol] + H2O [cytosol] + omega-3-arachidonic acid [cytosol] => ADP [cytosol] + H+ [cytosol] + omega-3-arachidonic acid [extracellular] + Pi [cytosol]
   Genes: ABCA1 Closed in the default model.

2331. MAR00356
   omega-3-arachidonic acid [extracellular] => omega-3-arachidonic acid [cytosol]
   Genes: SLC27A6 or FABP3 or SLC27A1 or CD36 or SLC27A3 or FABP2 or FABP1 or FABP7 or FABP5 or SLC27A4 or FABP6 or FABP4 or FABP12 or FABP9

2332. MAR09788
   palmitate [lysosome] => palmitate [cytosol]

2333. MAR09789
   palmitolate [lysosome] => palmitolate [cytosol]

2334. MAR09790
   pentadecylic acid [lysosome] => pentadecylic acid [cytosol]

2335. MAR00215
   ATP [cytosol] + H2O [cytosol] + pentadecylic acid [cytosol] => ADP [cytosol] + H+ [cytosol] + pentadecylic acid [extracellular] + Pi [cytosol]
   Genes: ABCA1 Closed in the default model.

2336. MAR00212
   pentadecylic acid [extracellular] => pentadecylic acid [cytosol]
   Genes: SLC27A6 or FABP3 or SLC27A1 or CD36 or SLC27A3 or FABP2 or FABP1 or FABP7 or FABP5 or SLC27A4 or FABP6 or FABP4 or FABP12 or FABP9

2337. MAR09791
   physeteric acid [lysosome] => physeteric acid [cytosol]

2338. MAR00211
   ATP [cytosol] + H2O [cytosol] + physeteric acid [cytosol] => ADP [cytosol] + H+ [cytosol] + physeteric acid [extracellular] + Pi [cytosol]
   Genes: ABCA1

2339. MAR00208
   physeteric acid [extracellular] => physeteric acid [cytosol]
   Genes: SLC27A6 or FABP3 or SLC27A1 or CD36 or SLC27A3 or FABP2 or FABP1 or FABP7 or FABP5 or SLC27A4 or FABP6 or FABP4 or FABP12 or FABP9 Closed in the default model.

2340. MAR09792
   stearate [lysosome] => stearate [cytosol]

2341. MAR00253
   ATP [cytosol] + H2O [cytosol] + stearate [cytosol] => ADP [cytosol] + H+ [cytosol] + Pi [cytosol] + stearate [extracellular]
   Genes: ABCA1
   Evidence: PMID 16858612

2342. MAR00248
   stearate [extracellular] => stearate [cytosol]
   Genes: SLC27A6 or FABP3 or SLC27A1 or CD36 or SLC27A3 or FABP2 or FABP1 or FABP7 or FABP5 or SLC27A4 or FABP6 or FABP4 or FABP12 or FABP9
   Evidence: PMID 12883891, 12856180, 11023036, 1554704, 18021224, 4553030, 793184, 8725559, 8781017, 12739169 Closed in the default model.

2343. MAR08941, EC 6.2.1.-
   Na+ [extracellular] + stearate [extracellular] => Na+ [cytosol] + stearate [cytosol]
   Genes: SLC27A6 or SLC27A1 or SLC27A3 or SLC27A4 Closed in the default model.

2344. Uptake of Octadecanoate (N-C18:0) (MAR08983)
   ATP [cytosol] + CoA [cytosol] + stearate [extracellular] => AMP [cytosol] + PPi [cytosol] + stearoyl-CoA [cytosol]
   Evidence: PMID 10518211, 20086080, 12856180, 26635907 Closed in the default model.

2345. Fatty Acid Intracellular Transport (MAR01719), EC 2.4.99.7
   stearoyl-CoA [cytosol] => stearoyl-CoA [peroxisome] Closed in the default model.

2346. Transport of Stearoyl Coenzyme A from Cytosol to Peroxisomes (MAR06812)
   ATP [cytosol] + H2O [cytosol] + stearoyl-CoA [cytosol] => ADP [cytosol] + H+ [cytosol] + Pi [cytosol] + stearoyl-CoA [peroxisome]
   Genes: ABCD1 Closed in the default model.

2347. MAR09793
   stearidonic acid [lysosome] => stearidonic acid [cytosol]
   Genes: SLC27A5 Closed in the default model.

2348. MAR00355
   ATP [cytosol] + H2O [cytosol] + stearidonic acid [cytosol] => ADP [cytosol] + H+ [cytosol] + Pi [cytosol] + stearidonic acid [extracellular]
   Genes: ABCA1 Closed in the default model.

2349. MAR00352
   stearidonic acid [extracellular] => stearidonic acid [cytosol]
   Genes: SLC27A6 or FABP3 or SLC27A1 or CD36 or SLC27A3 or FABP2 or FABP1 or FABP7 or FABP5 or SLC27A4 or FABP6 or FABP4 or FABP12 or FABP9

2350. MAR09794
   tricosanoic acid [lysosome] => tricosanoic acid [cytosol]

2351. MAR00329
   ATP [cytosol] + H2O [cytosol] + tricosanoic acid [cytosol] => ADP [cytosol] + H+ [cytosol] + Pi [cytosol] + tricosanoic acid [extracellular]
   Genes: ABCA1

2352. MAR00326
   tricosanoic acid [extracellular] => tricosanoic acid [cytosol]
   Genes: SLC27A6 or FABP3 or SLC27A1 or CD36 or SLC27A3 or FABP2 or FABP1 or FABP7 or FABP5 or SLC27A4 or FABP6 or FABP4 or FABP12 or FABP9 Closed in the default model.

2353. MAR09795
   tridecylic acid [lysosome] => tridecylic acid [cytosol]

2354. MAR00194
   ATP [cytosol] + H2O [cytosol] + tridecylic acid [cytosol] => ADP [cytosol] + H+ [cytosol] + Pi [cytosol] + tridecylic acid [extracellular]
   Genes: ABCA1 Closed in the default model.

2355. MAR00191
   tridecylic acid [extracellular] => tridecylic acid [cytosol]
   Genes: SLC27A6 or FABP3 or SLC27A1 or CD36 or SLC27A3 or FABP2 or FABP1 or FABP7 or FABP5 or SLC27A4 or FABP6 or FABP4 or FABP12 or FABP9

2356. MAR09796
   ximenic acid [lysosome] => ximenic acid [cytosol]

2357. MAR00347
   ATP [cytosol] + H2O [cytosol] + ximenic acid [cytosol] => ADP [cytosol] + H+ [cytosol] + Pi [cytosol] + ximenic acid [extracellular]
   Genes: ABCA1 Closed in the default model.

2358. MAR00344
   ximenic acid [extracellular] => ximenic acid [cytosol]
   Genes: SLC27A6 or FABP3 or SLC27A1 or CD36 or SLC27A3 or FABP2 or FABP1 or FABP7 or FABP5 or SLC27A4 or FABP6 or FABP4 or FABP12 or FABP9

2359. MAR00731
   ceramide pool [cytosol] => ceramide pool [Golgi apparatus]
   Genes: CERT1

2360. MAR00732
   CoA [cytosol] => CoA [Golgi apparatus] Closed in the default model.

2361. MAR00918
   UDP-galactose [cytosol] + UMP [Golgi apparatus] <=> UDP-galactose [Golgi apparatus] + UMP [cytosol]
   Genes: SLC35A3 or SLC35D2 or SLC35B4 or SLC35D2-HSD17B3

2362. MAR07715
   UMP [cytosol] => UMP [lysosome] Closed in the default model.

2363. MAR07204
   UDP-glucuronate [cytosol] + UMP [Golgi apparatus] <=> UDP-glucuronate [Golgi apparatus] + UMP [cytosol]

2364. MAR07433
   UDP-N-acetyl-D-galactosamine [cytosol] + UMP [Golgi apparatus] <=> UDP-N-acetyl-D-galactosamine [Golgi apparatus] + UMP [cytosol]
   Genes: SLC35A2

2365. MAR07434
   UDP-N-acetylglucosamine [cytosol] + UMP [Golgi apparatus] <=> UDP-N-acetylglucosamine [Golgi apparatus] + UMP [cytosol]
   Genes: SLC35D2 or SLC35D2-HSD17B3

2366. MAR04879
   UDP-glucose [cytosol] + UMP [endoplasmic reticulum] <=> UDP-glucose [endoplasmic reticulum] + UMP [cytosol]
   Evidence: PMID 9759482

2367. MAR04880
   UDP-glucuronate [cytosol] + UMP [endoplasmic reticulum] <=> UDP-glucuronate [endoplasmic reticulum] + UMP [cytosol]
   Genes: SLC35D1
   Evidence: PMID 9759482

2368. MAR08859
   UMP [cytosol] => UMP [endoplasmic reticulum] Closed in the default model.

2369. MAR04881
   UDP-N-acetylglucosamine [cytosol] + UMP [endoplasmic reticulum] => UDP-N-acetylglucosamine [endoplasmic reticulum] + UMP [cytosol]
   Genes: SLC35D2 or SLC35D2-HSD17B3
   Evidence: PMID 12759756, 17466261, 9759482 Closed in the default model.

2370. MAR06385
   UDP-galactose [cytosol] + UMP [endoplasmic reticulum] => UDP-galactose [endoplasmic reticulum] + UMP [cytosol]
   Genes: SLC35A2
   Evidence: PMID 12759756

2371. MAR04892
   H2O [cytosol] <=> H2O [Golgi apparatus]

2372. MAR04955
   disialyl-T antigen [Golgi apparatus] => disialyl-T antigen [cytosol] Closed in the default model.

2373. MAR07173
   disialyl-T antigen [cytosol] => disialyl-T antigen [extracellular] Closed in the default model.

2374. MAR07201
   Xyl-L-Ser-[protein] [endoplasmic reticulum] => Xyl-L-Ser-[protein] [Golgi apparatus]

2375. MAR07431
   [protein]-L-serine [cytosol] => [protein]-L-serine [Golgi apparatus] Closed in the default model.

2376. MAR07437
   sialyl-Tn antigen [Golgi apparatus] => sialyl-Tn antigen [cytosol] Closed in the default model.

2377. MAR07184
   sialyl-Tn antigen [cytosol] => sialyl-Tn antigen [extracellular] Closed in the default model.

2378. MAR07693
   CMP [Golgi apparatus] + CMP-N-acetylneuraminate [cytosol] <=> CMP [cytosol] + CMP-N-acetylneuraminate [Golgi apparatus]
   Genes: SLC35A1

2379. MAR07740
   PAPS [cytosol] <=> PAPS [Golgi apparatus]
   Genes: SLC35B2

2380. MAR07743
   GDP [cytosol] + H+ [cytosol] => GDP [Golgi apparatus] + H+ [Golgi apparatus]
   Genes: KPNA6 or XPO7 or XPO6 Closed in the default model.

2381. MAR07793
   H+ [cytosol] <=> H+ [Golgi apparatus]

2382. MAR08084
   cGMP [cytosol] => cGMP [Golgi apparatus] Closed in the default model.

2383. MAR08086
   cAMP [cytosol] => cAMP [Golgi apparatus] Closed in the default model.

2384. MAR08153
   gal-glcnac-gal-globoside [cytosol] => gal-glcnac-gal-globoside [Golgi apparatus] Closed in the default model.

2385. MAR08157
   sialyl(1,3)-sialyl(2,6)-galactosylgloboside [cytosol] => sialyl(1,3)-sialyl(2,6)-galactosylgloboside [Golgi apparatus] Closed in the default model.

2386. MAR08160
   sialyl(2,3)-sialyl(2,6)-galactosylgloboside [cytosol] => sialyl(2,3)-sialyl(2,6)-galactosylgloboside [Golgi apparatus] Closed in the default model.

2387. MAR08163
   disialylgalactosylgloboside [cytosol] => disialylgalactosylgloboside [Golgi apparatus] Closed in the default model.

2388. MAR08195
   beta-GalNAc-globoside [cytosol] => beta-GalNAc-globoside [Golgi apparatus] Closed in the default model.

2389. MAR08199
   alpha-GalNAc-globoside [cytosol] => alpha-GalNAc-globoside [Golgi apparatus] Closed in the default model.

2390. MAR08205
   D-galactosyl-N-acylsphingosine [cytosol] => D-galactosyl-N-acylsphingosine [Golgi apparatus] Closed in the default model.

2391. MAR08207
   sulfatide galactocerebroside [cytosol] => sulfatide galactocerebroside [Golgi apparatus] Closed in the default model.

2392. MAR08213
   digalactosylceramidesulfate [cytosol] => digalactosylceramidesulfate [Golgi apparatus] Closed in the default model.

2393. MAR08215
   digalactosylceramide [cytosol] => digalactosylceramide [Golgi apparatus] Closed in the default model.

2394. MAR08222
   fucosyl-galactosylgloboside [cytosol] => fucosyl-galactosylgloboside [Golgi apparatus] Closed in the default model.

2395. MAR08230
   9-O-acetylated-GD3 [cytosol] => 9-O-acetylated-GD3 [Golgi apparatus] Closed in the default model.

2396. MAR08232
   9-O-acetylated-GT3 [cytosol] => 9-O-acetylated-GT3 [Golgi apparatus] Closed in the default model.

2397. MAR08241
   SM pool [cytosol] <=> SM pool [Golgi apparatus]

2398. Vesicle Transport of Sphingomyelin from Golgi to Extracellular (MAR12084)
   SM pool [Golgi apparatus] => SM pool [extracellular]

2399. Endocytosis of Sphingomyelin (MAR12085)
   ATP [lysosome] + H2O [lysosome] + SM pool [extracellular] => ADP [lysosome] + H+ [lysosome] + Pi [lysosome] + SM pool [lysosome] Closed in the default model.

2400. MAR08252
   galgalgalthcrm heparan sulfate [cytosol] => galgalgalthcrm heparan sulfate [Golgi apparatus] Closed in the default model.

2401. MAR08265
   fucacgalfucgalacglcgalgluside heparan sulfate [cytosol] => fucacgalfucgalacglcgalgluside heparan sulfate [Golgi apparatus] Closed in the default model.

2402. MAR08269
   fucgalfucgalacglcgalgluside heparan sulfate [cytosol] => fucgalfucgalacglcgalgluside heparan sulfate [Golgi apparatus] Closed in the default model.

2403. MAR08272
   glycolipid [cytosol] => glycolipid [Golgi apparatus] Closed in the default model.

2404. MAR08282
   galfuc12gal14acglcgalgluside heparan sulfate [cytosol] => galfuc12gal14acglcgalgluside heparan sulfate [Golgi apparatus] Closed in the default model.

2405. MAR08289
   type III A glycolipid [cytosol] => type III A glycolipid [Golgi apparatus] Closed in the default model.

2406. MAR08296
   type IIIAb [cytosol] => type IIIAb [Golgi apparatus] Closed in the default model.

2407. MAR08299
   galfucgalacglcgal14acglcgalgluside heparan sulfate [cytosol] => galfucgalacglcgal14acglcgalgluside heparan sulfate [Golgi apparatus] Closed in the default model.

2408. Blood Group Intracellular Transport (MAR01340), EC 3.2.1.23
   galfucgalacglcgal14acglcgalgluside heparan sulfate [Golgi apparatus] => G00083 [cytosol] Closed in the default model.

2409. MAR09646
   G00083 [cytosol] => G00083 [extracellular] Closed in the default model.

2410. MAR08303
   galgalfucfucgalacglcgalacglcgal14acglcgalgluside heparan sulfate [cytosol] => galgalfucfucgalacglcgalacglcgal14acglcgalgluside heparan sulfate [Golgi apparatus] Closed in the default model.

2411. MAR08310
   fucfucfucgalacglc13galacglcgal14acglcgalgluside heparan sulfate [cytosol] => fucfucfucgalacglc13galacglcgal14acglcgalgluside heparan sulfate [Golgi apparatus] Closed in the default model.

2412. MAR08312
   fucfuc132galacglcgal14acglcgalgluside heparan sulfate [cytosol] => fucfuc132galacglcgal14acglcgalgluside heparan sulfate [Golgi apparatus] Closed in the default model.

2413. MAR08314
   fucfucfucgalacglcgal14acglcgalgluside heparan sulfate [cytosol] => fucfucfucgalacglcgal14acglcgalgluside heparan sulfate [Golgi apparatus] Closed in the default model.

2414. MAR08320
   IV3Neu5Ac,III4Fuc-Lc4Cer [cytosol] => IV3Neu5Ac,III4Fuc-Lc4Cer [Golgi apparatus] Closed in the default model.

2415. MAR08323
   lacto-N-fucopentaosyl-III-ceramide [cytosol] => lacto-N-fucopentaosyl-III-ceramide [Golgi apparatus] Closed in the default model.

2416. MAR08328
   3,8-LD1 [cytosol] => 3,8-LD1 [Golgi apparatus] Closed in the default model.

2417. MAR08335
   III3Fuc-nLc6Cer [cytosol] => III3Fuc-nLc6Cer [Golgi apparatus] Closed in the default model.

2418. MAR08338
   VI3NeuAc-nLc6Cer [cytosol] => VI3NeuAc-nLc6Cer [Golgi apparatus] Closed in the default model.

2419. MAR08793
   PAP [Golgi apparatus] => PAP [cytosol]

2420. MAR08834
   Pi [Golgi apparatus] => Pi [cytosol]

2421. MAR08874
   IV3NeuAc,III3Fuc-nLc4Cer [cytosol] => IV3NeuAc,III3Fuc-nLc4Cer [Golgi apparatus] Closed in the default model.

2422. MAR08880
   GD1beta [cytosol] <=> GD1beta [Golgi apparatus]

2423. MAR08882
   GD1c [cytosol] <=> GD1c [Golgi apparatus]

2424. MAR08895
   GP1calpha [cytosol] => GP1calpha [Golgi apparatus] Closed in the default model.

2425. MAR08897
   GP1c [cytosol] => GP1c [Golgi apparatus] Closed in the default model.

2426. MAR08900
   GQ1balpha [cytosol] <=> GQ1balpha [Golgi apparatus]

2427. MAR08902
   GQ1b [cytosol] => GQ1b [Golgi apparatus] Closed in the default model.

2428. MAR08904
   GT1a [cytosol] => GT1a [Golgi apparatus] Closed in the default model.

2429. MAR08920
   mannose [Golgi apparatus] => mannose [cytosol]

2430. MAR09665
   AMP [Golgi apparatus] => AMP [cytosol] Closed in the default model.

2431. MAR09666
   phosphatidate-LD-PC pool [Golgi apparatus] => phosphatidate-LD-PC pool [cytosol] Closed in the default model.

2432. phosphatidate-LD-PC pool transport(Cytosol to Mitochondria) (MAR10052)
   phosphatidate-LD-PC pool [cytosol] => phosphatidate-LD-PC pool [mitochondria] Closed in the default model.

2433. MAR09667
   n5m2masn [Golgi apparatus] => n5m2masn [cytosol] Closed in the default model.

2434. MAR09648
   n5m2masn [cytosol] => n5m2masn [extracellular] Closed in the default model.

2435. MAR09668
   glcnac-alpha-1,4-core 2 [Golgi apparatus] => glcnac-alpha-1,4-core 2 [cytosol] Closed in the default model.

2436. MAR09655
   glcnac-alpha-1,4-core 2 [cytosol] => glcnac-alpha-1,4-core 2 [extracellular] Closed in the default model.

2437. MAR09669
   core 5 [Golgi apparatus] => core 5 [cytosol] Closed in the default model.

2438. MAR09660
   core 5 [cytosol] => core 5 [extracellular] Closed in the default model.

2439. MAR09670
   core 7 [Golgi apparatus] => core 7 [cytosol] Closed in the default model.

2440. MAR09661
   core 7 [cytosol] => core 7 [extracellular] Closed in the default model.

2441. MAR09671
   core 8 [Golgi apparatus] => core 8 [cytosol] Closed in the default model.

2442. MAR09662
   core 8 [cytosol] => core 8 [extracellular] Closed in the default model.

2443. MAR07182
   G00032 [Golgi apparatus] => G00032 [extracellular]

2444. MAR07330
   G00022 [Golgi apparatus] => G00022 [extracellular] Closed in the default model.

2445. MAR07307
   (alpha-D-mannosyl)8-beta-D-mannosyl-diacetylchitobiosyl-L-asparagine (protein) [endoplasmic reticulum] => (alpha-D-mannosyl)8-beta-D-mannosyl-diacetylchitobiosyl-L-asparagine (protein) [Golgi apparatus] Closed in the default model.

2446. MAR01809
   5beta-cholestan-3alpha,7alpha,12alpha-triol [cytosol] => 5beta-cholestan-3alpha,7alpha,12alpha-triol [endoplasmic reticulum] Closed in the default model.

2447. MAR00730
   ceramide pool [cytosol] => ceramide pool [endoplasmic reticulum]
   Genes: VAPA or CERT1 or VAPB or CSNK1G2 or PPM1L or PRKD1
   Evidence: PMID 10856719 Closed in the default model.

2448. MAR00768
   glucosylceramide pool [cytosol] => glucosylceramide pool [endoplasmic reticulum]
   Genes: CERT1
   Evidence: PMID 10856719

2449. MAR00966
   5(S)-HETE [cytosol] => 5(S)-HETE [endoplasmic reticulum]

2450. MAR01143
   5-oxo-6-trans-LTB4 [cytosol] <=> 5-oxo-6-trans-LTB4 [endoplasmic reticulum]

2451. MAR01189
   5-oxo-(6E)-12-epi-LTB4 [cytosol] <=> 5-oxo-(6E)-12-epi-LTB4 [endoplasmic reticulum]

2452. MAR01240
   10,11-dihydro-20-trihydroxy-LTB4 [endoplasmic reticulum] => 10,11-dihydro-20-trihydroxy-LTB4 [cytosol] Closed in the default model.

2453. MAR01252
   20-CoA-20-oxo-LTB4 [cytosol] => 20-CoA-20-oxo-LTB4 [endoplasmic reticulum] Closed in the default model.

2454. MAR01269
   10,11-dihydro-LTB4-CoA [cytosol] => 10,11-dihydro-LTB4-CoA [endoplasmic reticulum] Closed in the default model.

2455. MAR01392, EC 1.14.99.1
   2 H+ [cytosol] + prostaglandin G1 [cytosol] => H2O [endoplasmic reticulum] + prostaglandin H1 [cytosol]
   Genes: PTGS2 or PTGS1 Closed in the default model.

2456. MAR01937
   pregnenolone [cytosol] => pregnenolone [endoplasmic reticulum] Closed in the default model.

2457. MAR01998
   cortisol [cytosol] <=> cortisol [endoplasmic reticulum]

2458. MAR02039
   estrone [cytosol] <=> estrone [endoplasmic reticulum]

2459. MAR02066
   estrone-2,3-quinone [cytosol] => estrone-2,3-quinone [endoplasmic reticulum] Closed in the default model.

2460. MAR02081
   estrone-3,4-quinone [cytosol] => estrone-3,4-quinone [endoplasmic reticulum] Closed in the default model.

2461. MAR02092
   17beta-estradiol-3,4-quinone [cytosol] => 17beta-estradiol-3,4-quinone [endoplasmic reticulum] Closed in the default model.

2462. MAR02103
   17beta-estradiol-2,3-quinone [cytosol] => 17beta-estradiol-2,3-quinone [endoplasmic reticulum] Closed in the default model.

2463. MAR02554
   leukotriene B5 [cytosol] <=> leukotriene B5 [endoplasmic reticulum]

2464. MAR03953
   6-phospho-D-gluconate [cytosol] => 6-phospho-D-gluconate [endoplasmic reticulum] Closed in the default model.

2465. MAR04846
   AMP [cytosol] + ATP [endoplasmic reticulum] <=> AMP [endoplasmic reticulum] + ATP [cytosol]
   Evidence: PMID 14598172, 18406340, 9759482

2466. MAR04856
   glucose-6-phosphate [cytosol] => glucose-6-phosphate [endoplasmic reticulum]
   Genes: GPI or SLC37A4
   Evidence: PMID 11879177, 12062448 Closed in the default model.

2467. MAR04876
   ribose-5-phosphate [cytosol] <=> ribose-5-phosphate [endoplasmic reticulum]

2468. MAR04877
   ribulose-5-phosphate [cytosol] <=> ribulose-5-phosphate [endoplasmic reticulum]
   Evidence: PMID 16756494

2469. MAR04878
   UDP-glucose [cytosol] => UDP-glucose [endoplasmic reticulum]
   Evidence: PMID 7050120 Closed in the default model.

2470. MAR04883
   H2O [cytosol] <=> H2O [endoplasmic reticulum]
   Evidence: PMID 3888072, 4684694

2471. MAR04894
   O2 [cytosol] <=> O2 [endoplasmic reticulum]

2472. MAR04906
   ADP [endoplasmic reticulum] + ATP [cytosol] => ADP [cytosol] + ATP [endoplasmic reticulum]
   Genes: NME1-NME2 or NME3 or NME4 or NME5 or NME7 or AK9 or NME6 or NME1 or NME2
   Evidence: PMID 1459, 18406340, 8132483, 14598172

2473. MAR04913
   CoA [cytosol] <=> CoA [endoplasmic reticulum]
   Evidence: PMID 14598172

2474. MAR04917
   CO2 [cytosol] <=> CO2 [endoplasmic reticulum]
   Evidence: PMID 3888072, 911815

2475. MAR04941
   CMP [cytosol] <=> CMP [endoplasmic reticulum]
   Evidence: PMID 7325681

2476. MAR05012
   N-acetyl-D-mannosamine [endoplasmic reticulum] => N-acetyl-D-mannosamine [extracellular] Closed in the default model.

2477. MAR05205
   apoA1 [cytosol] => apoA1 [endoplasmic reticulum]
   Evidence: PMID 12006608

2478. MAR05245
   VLDL [endoplasmic reticulum] => VLDL [extracellular] Closed in the default model.

2479. MAR00006, EC 3.1.1.34, 3.1.1.23
   VLDL => 10385 TAG-VLDL pool + VLDL remnant  (extracellular)
   Genes: MGLL or ABHD12 or SDC1 or HSPG2 or ABHD6 or LPL or GPIHBP1 Closed in the default model.

2480. MAR00007, EC 3.1.1.34
   H2O + TAG-VLDL pool => 1,2-diacylglycerol-VLDL pool + fatty acid-VLDL pool  (extracellular)
   Genes: LPL Closed in the default model.

2481. MAR00008, EC 3.1.1.34
   1,2-diacylglycerol-VLDL pool + H2O => 1-acylglycerol-VLDL pool + fatty acid-VLDL pool  (extracellular)
   Genes: LPL Closed in the default model.

2482. MAR00009
   1-acylglycerol-VLDL pool [extracellular] => 1-acylglycerol-VLDL pool [cytosol] Closed in the default model.

2483. Triacylglycerol Transport (MAR01728), EC 3.1.6.2
   TAG-VLDL pool [extracellular] => TAG-VLDL pool [cytosol] Closed in the default model.

2484. Export of Triglyceride (MAR07441)
   TAG-VLDL pool [cytosol] => TAG-VLDL pool [extracellular] Closed in the default model.

2485. TAG-VLDL pool transport (Cytosol to Endoplasmic reticulum) (MAR10041)
   TAG-VLDL pool [cytosol] => TAG-VLDL pool [endoplasmic reticulum] Closed in the default model.

2486. MAR05241
   VLDL remnant [extracellular] => VLDL remnant [lysosome]
   Genes: LDLR Closed in the default model.

2487. MAR05342
   H+ [cytosol] + Pi [cytosol] <=> H+ [endoplasmic reticulum] + Pi [endoplasmic reticulum]
   Genes: SLC17A7 or SLC17A3
   Evidence: PMID 8691743

2488. MAR05347
   PPi [cytosol] <=> PPi [endoplasmic reticulum]
   Evidence: PMID 3031070, 6253473

2489. MAR05354
   CDP-choline [cytosol] => CDP-choline [endoplasmic reticulum] Closed in the default model.

2490. MAR06386
   glucose-6-phosphate [cytosol] + Pi [endoplasmic reticulum] => glucose-6-phosphate [endoplasmic reticulum] + Pi [cytosol]
   Genes: SLC37A4
   Evidence: PMID 12811562 Closed in the default model.